poly(ribitol phosphate) wall teichoic acid biosynthesis I (B. subtilis) in Klebsiella oxytoca
Subsystem of Klebsiella_oxytoca_Metacyc (JunGeng/Microbiota-D3), a genome-scale metabolic model of Klebsiella oxytoca. It holds 3 reactions and 3 genes.

1. undecaprenyl-phosphate N-acetylglucosaminyl 1-phosphate transferase;UDP-N-acetylglucosaminemdashundecaprenyl-phosphate N-acetylglucosaminephosphotransferase, EC 2.7.8.33
   di-trans,octa-cis-undecaprenyl phosphate + UDP-N-acetyl-alpha-D-glucosamine -> N-acetyl-alpha-D-glucosaminyldiphospho-ditrans,octacis-undecaprenol + UMP  (system)
   Genes: WP_004097511.1

2. teichoic acid transporter
   ATP + H2O -> ADP + H+ + phosphate  (system)
   Genes: WP_004852439.1

3. UDP-N-acetylglucosamine 2-epimerase;UDP-N-acetyl glucosamine 2-epimerase, EC 5.1.3.14
   UDP-N-acetyl-alpha-D-glucosamine <-> UDP-N-acetyl-alpha-D-mannosamine  (system)
   Genes: WP_071846046.1

Genes: WP_004097511.1, WP_004852439.1, WP_071846046.1